Ubiquinone and other terpenoid-quinone biosynthesis in Corynebacterium urealyticum DSM 7111
Subsystem of Path2Models BMID000000142317, a genome-scale metabolic model of Corynebacterium urealyticum DSM 7111. It holds 11 reactions and 8 genes.
The model assigns no subsystems; reactions are grouped by the KEGG pathway of their KEGG reaction, so a group may be only a fragment of its pathway. Arrows are two-way because the pipeline did not curate directions.

1. chorismate hydroxymutase (MNXR3070_i), EC 5.4.4.2, 5.4.99.6
   chorismate(2-) <-> isochorismate(2-)  (intracellular)
   Genes: CU7111_0753
   KEGG R01717

2. 2-succinyl-5-enolpyruvyl-6-hydroxy-3-cyclohexene-1-carboxylate synthase (MNXR57284_i), EC 2.2.1.9
   H(+) + 2-oxoglutarate + isochorismate(2-) <-> CO(2) + 2-succinyl-5-enolpyruvyl-6-hydroxy-3-cyclohexene-1-carboxylate  (intracellular)
   Genes: CU7111_0264
   KEGG R08165

3. all-trans-polyprenyl diphosphate:1,4-dihydroxy-2-naphthoate polyprenyltransferase (MNXR59899_i), EC 2.5.1.74
   1,4-dihydroxy-2-naphthoate + all-trans-Octaprenyl diphosphate <-> diphosphate(3-) + CO(2) + 2-Demethylmenaquinone  (intracellular)
   Genes: CU7111_0250
   KEGG R05617

4. S-adenosyl-L-methione:demethylmenaquinone methyltransferase (MNXR59755_i), EC 2.1.1.163
   H(+) + S-adenosyl-L-homocysteine + Menaquinone <-> S-adenosyl-L-methionine + 2-Demethylmenaquinone  (intracellular)
   Genes: CU7111_0267
   KEGG R04993

5. R06859 (MNXR60302_i), EC 2.1.1.163
   H(+) + Phylloquinone + S-adenosyl-L-homocysteine <-> S-adenosyl-L-methionine + demethylphylloquinone  (intracellular)
   Genes: CU7111_0267
   KEGG R06859

6. R06858 (MNXR60301_i), EC 2.5.1.-
   1,4-dihydroxy-2-naphthoate + Phytyl diphosphate <-> diphosphate(3-) + CO(2) + demethylphylloquinone  (intracellular)
   Genes: CU7111_0250
   KEGG R06858

7. O-Succinylbenzoate:CoA ligase (AMP-forming) (MNXR33936_i), EC 6.2.1.26
   diphosphate(3-) + AMP + 4-(2'-carboxyphenyl)-4-oxobutyryl-CoA <-> CoA + 2-succinatobenzoate + ATP  (intracellular)
   Genes: CU7111_0258
   KEGG R04030

8. (1R,6R)-6-hydroxy-2-succinylcyclohexa-2,4-diene-1-carboxylate hydrolyase (2-succinylbenzoate-forming) (MNXR4945_i), EC 4.2.1.113
   2-succinatobenzoate + H2O <-> (1R,6R)-2-(3-carboxylatopropanoyl)-6-hydroxycyclohexa-2,4-diene-1-carboxylate  (intracellular)
   Genes: CU7111_0261
   KEGG R04031

9. R08774 (MNXR60917_i), EC 2.1.1.201
   S-adenosyl-L-homocysteine + 2-Polyprenyl-3-methyl-6-methoxy-1,4-benzoquinone <-> S-adenosyl-L-methionine + 2-Polyprenyl-6-methoxy-1,4-benzoquinone  (intracellular)
   Genes: CU7111_0267
   KEGG R08774

10. methyltransferase (MNXR56039_i), EC 2.1.1.163, 2.1.1.201
   H(+) + S-adenosyl-L-homocysteine + 2-Octaprenyl-3-methyl-6-methoxy-1,4-benzoquinone <-> S-adenosyl-L-methionine + 6-methoxy-2-octaprenyl-1,4-benzoquinone  (intracellular)
   Genes: CU7111_0267
   KEGG R04990

11. L-tyrosine:2-oxoglutarate aminotransferase (MNXR32524_i), EC 2.6.1.1, 2.6.1.5, 2.6.1.57, 2.6.1.9
   2-oxoglutarate + L-tyrosine zwitterion <-> 3-(4-hydroxyphenyl)pyruvate + L-glutamate  (intracellular)
   Genes: CU7111_1157 or CU7111_1860
   KEGG R00734

Genes: CU7111_0258, CU7111_0261, CU7111_0264, CU7111_0753, CU7111_0267, CU7111_0250, CU7111_1157, CU7111_1860